Cardiolipin Biosynthesis CL(i-13:0/i-14:0/i-19:0/i-15:0) (SMP0057782, PW058707)

Organism: Homo sapiens
Category: Disease

Summary
Cardiolipin (CL) is an important component of the inner mitochondrial membrane where it constitutes about 20% of the total lipid composition. It is essential for the optimal function of numerous enzymes that are involved in mitochondrial energy metabolism. (Wikipedia) Cardiolipin biosynthesis occurs mainly in the mitochondria, but there also exists an alternative synthesis route for CDP-diacylglycerol that takes place in the endoplasmic reticulum. This second route may supplement this pathway. All membrane-localized enzymes are coloured dark green in the image. First, dihydroxyacetone phosphate (or glycerone phosphate) from glycolysis is used by the cytosolic enzyme glycerol-3-phosphate dehydrogenase [NAD(+)] to synthesize sn-glycerol 3-phosphate. Second, the mitochondrial outer membrane enzyme glycerol-3-phosphate acyltransferase esterifies an acyl-group to the sn-1 position of sn-glycerol 3-phosphate to form 1-acyl-sn-glycerol 3-phosphate (lysophosphatidic acid or LPA). Third, the enzyme 1-acyl-sn-glycerol-3-phosphate acyltransferase converts LPA into phosphatidic acid (PA or 1,2-diacyl-sn-glycerol 3-phosphate) by esterifying an acyl-group to the sn-2 position of the glycerol backbone. PA is then transferred to the inner mitochondrial membrane to continue cardiolipin synthesis. Fourth, magnesium-dependent phosphatidate cytidylyltransferase catalyzes the conversion of PA into CDP-diacylglycerol. Fifth, CDP-diacylglycerol--glycerol-3-phosphate 3-phosphatidyltransferase synthesizes phosphatidylglycerophosphate (PGP). Sixth, phosphatidylglycerophosphatase and protein-tyrosine phosphatase dephosphorylates PGP to form phosphatidylglycerol (PG). Last, cardiolipin synthase catalyzes the synthesis of cardiolipin by transferring a phosphatidyl group from a second CDP-diacylglycerol to PG. It requires a divalent metal cation cofactor. Newly synthesized cardiolipins undergo remodeling, a process carried out by the enzyme tafazzin. A mutated tafazzin gene disrupts this post-synthetic remodeling and causes Barth syndrome (BTHS), an X-linked human disease (PMID: 16973164). BTHS patients seem to lack acyl specificity and consequently, many potential cardiolipin species can exist (PMID: 16226238).

Reactions and transport
1. NADH + Dihydroxyacetone phosphate + Hydrogen Ion => NAD + Glycerol 3-phosphate; catalyst: Glycerol-3-phosphate dehydrogenase [NAD(+)], cytoplasmic (GPD1)
2. Isotridecanoyl-CoA + Glycerol 3-phosphate => Coenzyme A + LPA(i-13:0/0:0); catalyst: Glycerol-3-phosphate acyltransferase 1, mitochondrial (GPAM)
3. LPA(i-13:0/0:0) + Isotetradecanoyl-CoA => Coenzyme A + PA(i-13:0/i-14:0); catalyst: 1-acyl-sn-glycerol-3-phosphate acyltransferase epsilon (AGPAT5)
4. Cytidine triphosphate + PA(i-13:0/i-14:0) => CDP-DG(i-13:0/i-14:0) + Pyrophosphate; catalyst: Phosphatidate cytidylyltransferase 2 (CDS2); EC 2.7.7.41
5. CDP-DG(i-13:0/i-14:0) + Glycerol 3-phosphate => Cytidine monophosphate + PGP(i-13:0/i-14:0); catalyst: CDP-diacylglycerol--glycerol-3-phosphate 3-phosphatidyltransferase, mitochondrial (PGS1); EC 2.7.8.5
6. Water + PGP(i-13:0/i-14:0) => Phosphate + PG(i-13:0/i-14:0); catalyst: Phosphatidylglycerophosphatase and protein-tyrosine phosphatase 1 (PTPMT1)
7. CDP-DG(i-19:0/i-15:0) + PG(i-13:0/i-14:0) => Cytidine monophosphate + CL(i-13:0/i-14:0/i-19:0/i-15:0); catalyst: Cardiolipin synthase (CRLS1)

Linked pathways
Glycolysis via Dihydroxyacetone phosphate

Proteins
Phosphatidate cytidylyltransferase 2 (CDS2, O95674); Cardiolipin synthase (CRLS1, Q9UJA2); CDP-diacylglycerol--glycerol-3-phosphate 3-phosphatidyltransferase, mitochondrial (PGS1, Q32NB8); Glycerol-3-phosphate acyltransferase 1, mitochondrial (GPAM, Q9HCL2); Glycerol-3-phosphate dehydrogenase [NAD(+)], cytoplasmic (GPD1, P21695); Phosphatidylglycerophosphatase and protein-tyrosine phosphatase 1 (PTPMT1, Q8WUK0); 1-acyl-sn-glycerol-3-phosphate acyltransferase epsilon (AGPAT5, Q9NUQ2)

Metabolites
CDP-DG(i-13:0/i-14:0); CDP-DG(i-19:0/i-15:0); CL(i-13:0/i-14:0/i-19:0/i-15:0); Coenzyme A; Cytidine monophosphate; Cytidine triphosphate; Dihydroxyacetone phosphate; Glycerol 3-phosphate; Hydrogen Ion; Isotetradecanoyl-CoA; Isotridecanoyl-CoA; LPA(i-13:0/0:0); NAD; NADH; PA(i-13:0/i-14:0); PG(i-13:0/i-14:0); PGP(i-13:0/i-14:0); Phosphate; Pyrophosphate; Water

References
PMID 16678169, PMID 21173190, PMID 22409430, PMID 18238778, PMID 16460752, PMID 24549054, PMID 7772607, PMID 14702039, PMID 17974005